One subsystem of AGORA2 Streptococcus sanguinis VMC66, a genome-scale metabolic model of Streptococcus sanguinis VMC66, version 2.01: 4 reactions and 5 genes.

1. 4-oxalocrotonate tautomerase, EC 5.3.2.6
   2-Hydroxymuconate <-> 4-Oxalocrotonate  (cytosol)
   Genes: HMPREF9398_RS04720 or WP_002895524.1
   MetaNetX MNXR59574

2. 4-Carboxy-2-hydroxymuconate semialdehyde Hydrolase
   4-Carboxy-2-hydroxymuconate semialdehyde + H2O <-> 4-Carboxy-2-oxo-4-pentenoate + Formate + H+  (cytosol)
   Genes: HMPREF9398_RS01635

3. 4-carboxymuconolactone decarboxylase, EC 4.1.1.44
   2-Carboxy-2,5-dihydro-5-oxofuran-2-acetate + H+ -> 5-Oxo-4,5-dihydrofuran-2-acetate + CO2  (cytosol)
   Genes: WP_002896205.1
   MetaNetX MNXR228

4. 3-oxoadipate enol-lactone hydrolase, EC 3.1.1.24
   5-Oxo-4,5-dihydrofuran-2-acetate + H2O -> 3-Oxoadipate + H+  (cytosol)
   Genes: HMPREF9398_RS04035
   MetaNetX MNXR4008

Subsystem: Benzoate degradation